One subsystem of Lactobacillus coleohominis 101-4-CHN (Tjmoutinho/Lactobacillus), a genome-scale metabolic model of Limosilactobacillus coleohominis: 4 reactions and 6 genes.
The model file names no subsystems; reactions are grouped by the subsystem or pathway that their identifiers have in BiGG, VMH, KEGG or MetaCyc, so a group may be only a fragment of its pathway.

1. Palmitoyl-CoA:retinol O-acyltransferase, EC 2.3.1.76
   Palmitoyl-CoA + Retinol ⇌ CoA + Retinol palmitate  (cytosol)
   Genes: 575594_._3_._peg_._1127

2. Acyl-CoA:retinol O-acyltransferase, EC 2.3.1.76
   Retinol + Acyl-CoA ⇌ CoA + H+ + Retinyl ester  (cytosol)
   Genes: 575594_._3_._peg_._1127

3. Retinol:NAD+ oxidoreductase, EC 1.1.1.1, 1.1.1.105
   NAD + Retinol ⇌ NADH + H+ + Retinal  (cytosol)
   Genes: 575594_._3_._peg_._1211 or 575594_._3_._peg_._1390 or 575594_._3_._peg_._1391 or 575594_._3_._peg_._761 or 575594_._3_._peg_._815

4. Palmitoyl-CoA:retinol O-acyltransferase, EC 2.3.1.76
   Palmitoyl-CoA + 11-cis-Retinol ⇌ CoA + 11-cis-Retinyl palmitate  (cytosol)
   Genes: 575594_._3_._peg_._1127

Subsystem: Retinol metabolism